One subsystem of AGORA2 Streptococcus agalactiae GB00020, a genome-scale metabolic model of Streptococcus agalactiae GB00020, version 2.01: 6 reactions and 6 genes.

1. 5-Hydroxy-L-Tryptophan Decarboxy-Lyase, EC 4.1.1.28
   5-hydroxy-L-tryptophan + H+ -> CO2 + Serotonin  (cytosol)
   Genes: WP_000019267.1 or SAG0305_RS114710

2. 5-Hydroxykynurenamine Decarboxy-Lyase, EC 4.1.1.28
   5-hydroxykynurenine + H+ -> 5-Hydroxykynurenamine + CO2  (cytosol)
   Genes: WP_000019267.1 or SAG0305_RS114710

3. Acetyl Coenzyme A C-Acetyltransferase, EC 2.3.1.9
   2 Acetyl-CoA <-> Acetoacetyl-CoA + CoA  (cytosol)
   Genes: SAG0305_RS112420 or (WP_000796105.1 or SAG0305_RS112420)

4. 5-(2-Formylethyl)-4,6-dihydroxypicolinate: NADP+ Oxidoreductase
   5-(beta-Formylethyl)-4,6-dihydroxypicolinate + H2O + NADP+ <-> 5-(beta-Carboxyethyl)-4,6-dihydroxypicolinate + 2 H+ + NADPH  (cytosol)
   Genes: SAG0305_RS111565 or WP_000542448.1

5. 5-(2-Formylethyl)-4,6-dihydroxypicolinate: NAD+ Oxidoreductase
   5-(beta-Formylethyl)-4,6-dihydroxypicolinate + H2O + NAD+ <-> 5-(beta-Carboxyethyl)-4,6-dihydroxypicolinate + 2 H+ + NADH  (cytosol)
   Genes: WP_000542448.1 or SAG0305_RS111565

6. L-Tryptophan Decarboxy-Lyase, EC 4.1.1.28
   H+ + L-tryptophan -> CO2 + Tryptamine  (cytosol)
   Genes: WP_000019267.1 or SAG0305_RS114710

Subsystem: Tryptophan metabolism